One subsystem of Path2Models BMID000000141209, a genome-scale metabolic model of Streptococcus gallolyticus (strain ATCC BAA-2069): 2 reactions and 1 gene.
The model assigns no subsystems; reactions are grouped by the KEGG pathway of their KEGG reaction, so a group may be only a fragment of its pathway. Arrows are two-way because the pipeline did not curate directions.

- 15(S)-HPETE(1-) + 2 glutathione <=> glutathione disulfide(2-) + H2O + 15(S)-HETE(1-) in the intracellular. Glutathione: 15-HPETE oxidoreductase (EC 1.11.1.9), encoded by SGGBAA2069_c15410.
- 2 glutathione + 5(S)-HPTE <=> glutathione disulfide(2-) + H2O + 5-hydroxy-6E,8Z,11Z,14Z-icosatetraenoate in the intracellular. Glutathione: 5-HPETE oxidoreductase (EC 1.11.1.9), encoded by SGGBAA2069_c15410.

Subsystem: Arachidonic acid metabolism